One subsystem of blankName (saracardoso/Metabolic_Models), a genome-scale metabolic model of Homo sapiens: 40 reactions and 25 genes.

- LacCer pool + UDP-N-acetylglucosamine → H+ + lc3Cer + UDP in the cytosol. MAR00859 (EC 2.4.1.206), encoded by B3GNT5.
- lc3Cer + UDP-galactose → H+ + lc4Cer + UDP in the cytosol. MAR00860 (EC 2.4.1.86), encoded by B3GALT2 or B3GALT1 or B3GALT5. Closed in the default model.
- GDP-L-fucose + lc4Cer → GDP + H+ + IV2Fuc-Lc4Cer in the cytosol. MAR00864 (EC 2.4.1.69), encoded by FUT1 or FUT2. Closed in the default model.
- IV2Fuc-Lc4Cer + UDP-N-acetyl-D-galactosamine → H+ + type I A glycolipid + UDP in the cytosol. MAR00867 (EC 2.4.1.40), encoded by ABO. Closed in the default model.
- GDP-L-fucose + type I A glycolipid → fucacgalfucgalacglcgalgluside heparan sulfate + GDP + H+ in the cytosol. MAR00870 (EC 2.4.1.65), encoded by FUT5 or FUT6 or FUT3. Closed in the default model.
- IV2Fuc-Lc4Cer + UDP-galactose → H+ + type I B glycolipid + UDP in the cytosol. MAR00868 (EC 2.4.1.37), encoded by ABO. Closed in the default model.
- lc4Cer + UDP-galactose → G00038 + H+ + UDP in the cytosol. MAR00865 (EC 2.4.1.87), encoded by GBGT1. Closed in the default model.
- G00038 + GDP-L-fucose → GDP + H+ + type I B glycolipid in the cytosol. MAR00866 (EC 2.4.1.69), encoded by FUT1 or FUT2. Closed in the default model.
- lc3Cer + UDP-galactose → H+ + paragloboside + UDP in the cytosol. MAR00875 (EC 2.4.1.-), encoded by B4GALT1 or B4GALT2 or B4GALT4 or B4GALT3.
- CMP-N-acetylneuraminate + paragloboside → CMP + H+ + sialyl-3-paragloboside in the cytosol. MAR00876 (EC 2.4.99.10), encoded by ST3GAL6.
- CMP-N-acetylneuraminate + sialyl-3-paragloboside → 3,8-LD1 + CMP + H+ in the cytosol. MAR00877 (EC 2.4.99.8), encoded by ST8SIA1. Closed in the default model.
- GDP-L-fucose + sialyl-3-paragloboside → GDP + H+ + IV3NeuAc,III3Fuc-nLc4Cer in the cytosol. MAR00878 (EC 2.4.1.152, 2.4.1.-), encoded by FUT9 or FUT7 or FUT4.
- GDP-L-fucose + paragloboside → GDP + H+ + IV2Fuc-nLc4Cer in the cytosol. MAR00883 (EC 2.4.1.69), encoded by FUT1 or FUT2. Closed in the default model.
- IV2Fuc-nLc4Cer + UDP-N-acetyl-D-galactosamine → H+ + type II A antigen + UDP in the cytosol. MAR00884 (EC 2.4.1.40), encoded by ABO. Closed in the default model.
- type II A antigen + UDP-galactose → G00057 + H+ + UDP in the cytosol. MAR00885 (EC 2.4.1.-), no gene assigned. Closed in the default model.
- G00057 + GDP-L-fucose → GDP + H+ + type III H glycolipid in the cytosol. MAR00886 (EC 2.4.1.69), encoded by FUT1 or FUT2. Closed in the default model.
- type III H glycolipid + UDP-N-acetyl-D-galactosamine → H+ + type III A glycolipid + UDP in the cytosol. MAR00887 (EC 2.4.1.40), encoded by ABO. Closed in the default model.
- paragloboside + UDP-N-acetylglucosamine → H+ + nLc5Cer + UDP in the cytosol. MAR00889 (EC 2.4.1.149, 2.4.1.-), encoded by B3GNT2 or B4GAT1 or B3GNT4 or B3GNT3. Closed in the default model.
- nLc5Cer + UDP-galactose → H+ + nLc6Cer + UDP in the cytosol. MAR00890 (EC 2.4.1.-), encoded by B4GALT1 or B4GALT2 or B4GALT4 or B4GALT3. Closed in the default model.
- nLc6Cer + UDP-N-acetylglucosamine → H+ + nLc7Cer + UDP in the cytosol. MAR00891 (EC 2.4.1.149, 2.4.1.-), encoded by B3GNT2 or B4GAT1 or B3GNT4 or B3GNT3. Closed in the default model.
- nLc7Cer + UDP-galactose → H+ + nLc8Cer + UDP in the cytosol. MAR00892 (EC 2.4.1.-), encoded by B3GNT3. Closed in the default model.
- GDP-L-fucose + nLc8Cer → G00084 + GDP + H+ in the cytosol. MAR00893 (EC 2.4.1.152, 2.4.1.65, 2.4.1.-), encoded by FUT5 or FUT6 or FUT3 or FUT9 or FUT4. Closed in the default model.
- G00084 + GDP-L-fucose → G00085 + GDP + H+ in the cytosol. MAR00894 (EC 2.4.1.152, 2.4.1.65, 2.4.1.-), encoded by FUT5 or FUT6 or FUT3 or FUT9 or FUT4. Closed in the default model.
- G00085 + GDP-L-fucose → G00086 + GDP + H+ in the cytosol. MAR00895 (EC 2.4.1.152, 2.4.1.65, 2.4.1.-), encoded by FUT5 or FUT6 or FUT3 or FUT9 or FUT4. Closed in the default model.
- GDP-L-fucose + nLc6Cer → GDP + H+ + VI2Fuc-nLc6 in the cytosol. MAR00898 (EC 2.4.1.69), encoded by FUT1 or FUT2. Closed in the default model.
- GDP-L-fucose + VI2Fuc-nLc6 → G00081 + GDP + H+ in the cytosol. MAR00899 (EC 2.4.1.152, 2.4.1.65, 2.4.1.-), encoded by FUT5 or FUT6 or FUT3 or FUT9 or FUT4. Closed in the default model.
- G00081 + GDP-L-fucose → G00082 + GDP + H+ in the cytosol. MAR00900 (EC 2.4.1.152, 2.4.1.65, 2.4.1.-), encoded by FUT5 or FUT6 or FUT3 or FUT9 or FUT4. Closed in the default model.
- UDP-galactose + VI2Fuc-nLc6 → G00083 + H+ + UDP in the cytosol. MAR00901 (EC 2.4.1.37), encoded by ABO. Closed in the default model.
- UDP-N-acetyl-D-galactosamine + VI2Fuc-nLc6 → G00072 + H+ + UDP in the cytosol. MAR00902 (EC 2.4.1.40), encoded by ABO. Closed in the default model.
- G00072 + UDP-galactose → G00073 + H+ + UDP in the cytosol. MAR00903 (EC 2.4.1.-), no gene assigned. Closed in the default model.
- G00073 + GDP-L-fucose → G00074 + GDP + H+ in the cytosol. MAR00904 (EC 2.4.1.69), encoded by FUT1 or FUT2. Closed in the default model.
- G00074 + UDP-N-acetyl-D-galactosamine → H+ + type IIIAb + UDP in the cytosol. MAR00905 (EC 2.4.1.40), encoded by ABO. Closed in the default model.
- nLc6Cer + UDP-N-acetylglucosamine → G00077 + H+ + UDP in the cytosol. MAR00906 (EC 2.4.1.150), encoded by GCNT2. Closed in the default model.
- G00077 + UDP-galactose → H+ + iso-nLc8Cer + UDP in the cytosol. MAR00907 (EC 2.4.1.-), no gene assigned. Closed in the default model.
- GDP-L-fucose + iso-nLc8Cer → GDP + H+ + monofucosyllactoisooctaosylceramide in the cytosol. MAR00908 (EC 2.4.1.69), encoded by FUT1 or FUT2. Closed in the default model.
- GDP-L-fucose + monofucosyllactoisooctaosylceramide → G00079 + GDP + H+ in the cytosol. MAR00909 (EC 2.4.1.69), encoded by FUT1 or FUT2. Closed in the default model.
- CMP-N-acetylneuraminate + nLc6Cer → CMP + H+ + VI3NeuAc-nLc6Cer in the cytosol. MAR00910 (EC 2.4.99.10), encoded by ST3GAL6. Closed in the default model.
- GDP-L-fucose + nLc6Cer → GDP + H+ + III3Fuc-nLc6Cer in the cytosol. MAR00911 (EC 2.4.1.152, 2.4.1.65, 2.4.1.-), encoded by FUT5 or FUT6 or FUT3 or FUT9 or FUT4. Closed in the default model.
- G00040 + GDP + H+ → GDP-L-fucose + type I B glycolipid in the cytosol. MAR00873 (EC 2.4.1.65), encoded by FUT5 or FUT6 or FUT3. Closed in the default model.
- sphingosine + UDP-galactose ⇌ H+ + psychosine + UDP in the cytosol. MAR00912 (EC 2.4.1.23), no gene assigned.

Genes: B3GNT5, B3GALT2, B3GALT1, B3GALT5, FUT1, FUT2, GBGT1, ABO, FUT5, FUT6, FUT3, B4GALT1, B4GALT2, B4GALT4, B4GALT3, ST3GAL6, ST8SIA1, FUT9, FUT7, FUT4, B3GNT2, B4GAT1, B3GNT4, B3GNT3, GCNT2

Subsystem: Glycosphingolipid biosynthesis-lacto and neolacto series